# Fluorobenzoate degradation - Erythrobacter sp. 3-20A1M
KEGG pathway eryz00364
Organism: Erythrobacter sp. 3-20A1M (Prokaryotes > Bacteria > Alphaproteobacteria > Erythrobacter)
Genes are placed on KEGG's reference pathway by orthology. The organism may not use every step.
Only part of this genome's gene assignments is listed here.
Class: Metabolism > Xenobiotics biodegradation and metabolism

Reactions
5-Fluoromuconolactone => 2-Maleylacetate. 5-Fluoromuconolactone + H2O <=> 2-Maleylacetate + Hydrofluoric acid (R08120, EC 3.1.1.45). Catalysed by carboxymethylenebutenolidase: F7D01_06560.
4-Fluoromuconolactone => 2-Maleylacetate. 4-Fluoromuconolactone + H2O <=> 2-Maleylacetate + Hydrofluoric acid (R08121, EC 3.1.1.45). Catalysed by carboxymethylenebutenolidase: F7D01_06560.
